2702.299 (emmamglass/Gardnerella_Pangenome): Limonene and pinene degradation
Organism: Gardnerella vaginalis
4 reactions and 1 gene.
The model file names no subsystems; reactions are grouped by the subsystem or pathway that their identifiers have in BiGG, VMH, KEGG or MetaCyc, so a group may be only a fragment of its pathway.
Gene identifiers with a prefix, such as bsd:BLASA_2177, appear to be sequence matches in KEGG and can belong to other species.

1. 4-isopropenyl-7-methyloxepan-2-one lactonohydrolase (rxn14136_c), EC 3.1.1.83
   (4S,7R)-4-Isopropenyl-7-methyl-2-oxo-oxepanone + H2O -> (3S)-6-Hydroxy-3-isopropenyl-heptanoate + H+  (cytosol)
   Genes: bsd:BLASA_2177

2. Monoterpene Epsilon-Lactone Hydrolase (rxn04259_c), EC 3.1.1.83
   (3S,6S)-6-Isopropenyl-3-methyl-2-oxo-oxepanone -> (5S)-6-Hydroxy-5-isopropenyl-2-methylhexanoate  (cytosol)
   Genes: bsd:BLASA_2177

3. Monoterpene Epsilon-Lactone Hydrolase (rxn04256_c), EC 3.1.1.83
   (4R,7R)-4-Isopropenyl-7-methyl-2-oxo-oxepanone -> (3R)-6-Hydroxy-3-isopropenyl-heptanoate  (cytosol)
   Genes: bsd:BLASA_2177

4. Isopropenylmethyloxepan-2-One Lactonohydrolase (rxn04257_c), EC 3.1.1.83
   (3S,6R)-6-Isopropenyl-3-methyl-2-oxo-oxepanone -> (5R)-6-Hydroxy-5-isopropenyl-2-methylhexanoate  (cytosol)
   Genes: bsd:BLASA_2177